One subsystem of Gut microbiome atlas model msp_0479, a genome-scale metabolic model of [Eubacterium] sp. Marseille-P5640 (metagenomic species pangenome msp_0479): 12 reactions.
The model file names no subsystems; reactions are grouped by the subsystem or pathway that their identifiers have in BiGG, VMH, KEGG or MetaCyc, so a group may be only a fragment of its pathway.

1. L-Fuculose-1-phosphate lactaldehyde-lyase, EC 4.1.2.17
   L-Fuculose1-phosphate <-> Glycerone-phosphate + L-Lactaldehyde  (cytosol)

2. L-Rhamnulose-1-phosphate lactaldehyde-lyase, EC 4.1.2.19
   L-Rhamnulose 1-phosphate <-> Glycerone-phosphate + L-Lactaldehyde  (cytosol)

3. rxn02313, EC 1.1.1.-
   NADPH + H+ + L-Sorbose 1P -> NADP + Sorbitol 6-phosphate  (cytosol)

4. Protein-N(pai)-phosphohistidine:sugar N(pai)-phosphotransferase, EC 2.7.1.69
   H+ + D-Mannose + Protein N-pros-phosphohistidine -> D-mannose-6-phosphate + Protein histidine  (cytosol)

5. D-Mannose 6-phosphate 1,6-phosphomutase, EC 5.4.2.8
   D-mannose-6-phosphate <-> D-Mannose1-phosphate  (cytosol)

6. GTP:alpha-D-mannose-1-phosphate guanylyltransferase, EC 2.7.7.13
   GTP + D-Mannose1-phosphate <-> PPi + GDP-mannose  (cytosol)

7. GDPmannose 4,6-hydro-lyase, EC 4.2.1.47
   GDP-mannose -> H2O + GDP-4-dehydro-D-rhamnose  (cytosol)

8. GDP-L-fucose:NADP+ 4-oxidoreductase (3,5-epimerizing), EC 1.1.1.271
   NADPH + H+ + GDP-4-dehydro-D-rhamnose -> NADP + GDP-L-fucose  (cytosol)

9. Protein-N(pai)-phosphohistidine:sugar N(pai)-phosphotransferase, EC 2.7.1.69
   H+ + D-Mannitol + Protein N-pros-phosphohistidine -> D-mannitol-1-phosphate + Protein histidine  (cytosol)

10. Protein-N(pai)-phosphohistidine:sugar N(pai)-phosphotransferase, EC 2.7.1.69
   H+ + D-Fructose + Protein N-pros-phosphohistidine -> D-fructose-1-phosphate + Protein histidine  (cytosol)

11. ATP:D-fructose-1-phosphate 6-phosphotransferase, EC 2.7.1.56
   ATP + D-fructose-1-phosphate -> ADP + D-fructose-1,6-bisphosphate  (cytosol)

12. D-Fructose 1-phosphate D-glyceraldehyde-3-phosphate-lyase, EC 4.1.2.13
   D-fructose-1-phosphate -> Glycerone-phosphate + D-Glyceraldehyde  (cytosol)

Subsystem: Fructose and mannose metabolism